One subsystem of EMBL GEMs Bacteroides neonati MS4, a genome-scale metabolic model of Bacteroides neonati MS4: 8 reactions and 6 genes.
The model file names no subsystems; reactions are grouped by the subsystem or pathway that their identifiers have in BiGG, VMH, KEGG or MetaCyc, so a group may be only a fragment of its pathway.

reaction | equation | compartment | EC | gene rule | PMID
L-alanine dehydrogenase | L-Alanine + H2O + NAD+ -> H+ + NADH + Ammonium + Pyruvate | cytosol | 1.4.1.1 | WP_042367834.1 | -
Carboxyspermidine dehydrogenase | L-Aspartate 4-semialdehyde + H+ + NADPH + Putrescine -> H2O + NADP+ + Carboxyspermidine | cytosol | 1.5.1.43 | WP_042371888.1 | -
Carboxynorspermidine decarboxylase | H+ + Carboxyspermidine -> CO2 + Spermidine | cytosol | 4.1.1.96 | WP_042369939.1 | -
LL-diaminopimelate aminotransferase | LL-2,6-Diaminoheptanedioate + 2-Oxoglutarate -> L-Glutamate + H+ + H2O + 2,3,4,5-Tetrahydrodipicolinate | cytosol | 2.6.1.83 | WP_042370058.1 | -
Phenylacetate-CoA ligase (hydroxyphenylacetate) | ATP + CoA + 4-Hydroxyphenylacetate -> AMP + Diphosphate + 4 Hydroxyphenylacetyl CoA C29H42N7O18P3S | cytosol | 6.2.1.- | WP_042372558.1 | -
Phenylacetate-CoA ligase (indoleacetate) | ATP + CoA + Indole 3 acetate -> AMP + Diphosphate + S-2-(indol-3-yl)acetyl-CoA | cytosol | - | WP_042372558.1 | -
PUTA3 | L-Glutamate 5-semialdehyde + H2O + NAD+ -> L-Glutamate + 2 H+ + NADH | cytosol | 1.2.1.88 | WP_042371119.1 | -
Phosphoserine:homoserine phosphotransferase | L-Homoserine + O-Phospho-L-serine -> O-Phospho-L-homoserine + L-Serine | cytosol | - | - | -

Genes: WP_042367834.1, WP_042369939.1, WP_042371888.1, WP_042370058.1, WP_042372558.1, WP_042371119.1

Subsystem: Amino Acid Metabolism